Carbon metabolism - Shewanella psychrotolerans
KEGG pathway spsj01200
Organism: Shewanella psychrotolerans (Prokaryotes > Bacteria > other Gammaproteobacteria > Shewanella)
The steps and any description are KEGG's general ones. This genome's genes are matched to them by orthology.
Only part of this genome's gene assignments is listed here.
Class: Pathway map

Carbon metabolism is the most basic aspect of life. This map presents an overall view of central carbon metabolism, where the number of carbons is shown for each compound denoted by a circle, excluding a cofactor (CoA, CoM, THF, or THMPT) that is replaced by an asterisk. The map contains carbon utilization pathways of glycolysis (map00010), pentose phosphate pathway (map00030), and citrate cycle (map00020), and six known carbon fixation pathways (map00710 and map00720) as well as some pathways of methane metabolism (map00680). The six carbon fixation pathways are: (1) reductive pentose phosphate cycle (Calvin cycle) in plants and cyanobacteria that perform oxygenic photosynthesis, (2) reductive citrate cycle in photosynthetic green sulfur bacteria and some chemolithoautotrophs, (3) 3-hydroxypropionate bi-cycle in photosynthetic green nonsulfur bacteria, two variants of 4-hydroxybutyrate pathways in Crenarchaeota called (4) hydroxypropionate-hydroxybutyrate cycle and (5) dicarboxylate-hydroxybutyrate cycle, and (6) reductive acetyl-CoA pathway in methanogenic bacteria.

## Pentose phosphate pathway (Pentose phosphate cycle) (module M00004, complete in this genome)
Step 1: beta-D-Glucose 6-phosphate => D-Glucono-1,5-lactone 6-phosphate. beta-D-Glucose 6-phosphate + NADP+ <=> D-Glucono-1,5-lactone 6-phosphate + NADPH + H+ (R02736, EC 1.1.1.363, 1.1.1.49). Catalysed by glucose-6-phosphate 1-dehydrogenase: zwf (K0I62_10550). Alternatively: beta-D-Glucose 6-phosphate + NAD+ <=> D-Glucono-1,5-lactone 6-phosphate + NADH + H+ (R10907, EC 1.1.1.363). Catalysed by glucose-6-phosphate 1-dehydrogenase: zwf.
Step 2: D-Glucono-1,5-lactone 6-phosphate => 6-Phospho-D-gluconate. D-Glucono-1,5-lactone 6-phosphate + H2O <=> 6-Phospho-D-gluconate (R02035, EC 3.1.1.31). Catalysed by 6-phosphogluconolactonase: pgl (K0I62_10545).
Step 3: 6-Phospho-D-gluconate => D-Ribulose 5-phosphate. 6-Phospho-D-gluconate + NADP+ <=> D-Ribulose 5-phosphate + CO2 + NADPH + H+ (R01528, EC 1.1.1.44). Catalysed by 6-phosphogluconate dehydrogenase: gndA (K0I62_06420). Alternatively: 6-Phospho-D-gluconate + NAD+ <=> D-Ribulose 5-phosphate + CO2 + NADH + H+ (R10221, EC 1.1.1.343). Catalysed by 6-phosphogluconate dehydrogenase: gndA.
Step 4: D-Ribulose 5-phosphate <=> D-Xylulose 5-phosphate (R01529, EC 5.1.3.1). Catalysed by ribulose-phosphate 3-epimerase: rpe (K0I62_01070).
Step 5: From the product of step 3: D-Ribulose 5-phosphate <=> D-Ribose 5-phosphate. D-Ribose 5-phosphate <=> D-Ribulose 5-phosphate (R01056, EC 5.3.1.6). Catalysed by ribose 5-phosphate isomerase A: rpiA (K0I62_03820).
Step 6: D-Ribose 5-phosphate + D-Xylulose 5-phosphate <=> Sedoheptulose 7-phosphate + D-Glyceraldehyde 3-phosphate. Sedoheptulose 7-phosphate + D-Glyceraldehyde 3-phosphate <=> D-Ribose 5-phosphate + D-Xylulose 5-phosphate (R01641, EC 2.2.1.1). Catalysed by transketolase: tkt (K0I62_15675).
Step 7: Sedoheptulose 7-phosphate + D-Glyceraldehyde 3-phosphate <=> D-Erythrose 4-phosphate + D-Fructose 6-phosphate (R08575, EC 2.2.1.2). Catalysed by transaldolase: tal (K0I62_14600).
Step 8: D-Erythrose 4-phosphate + D-Xylulose 5-phosphate <=> D-Fructose 6-phosphate + D-Glyceraldehyde 3-phosphate. D-Fructose 6-phosphate + D-Glyceraldehyde 3-phosphate <=> D-Erythrose 4-phosphate + D-Xylulose 5-phosphate (R01067, EC 2.2.1.1). Catalysed by transketolase: tkt.
Step 9: D-Fructose 6-phosphate <=> alpha-D-Glucose 6-phosphate. alpha-D-Glucose 6-phosphate <=> D-Fructose 6-phosphate (R13199, EC 5.3.1.9). Catalysed by glucose-6-phosphate isomerase: pgi (K0I62_14605).
Step 10: alpha-D-Glucose 6-phosphate <=> beta-D-Glucose 6-phosphate (R02739, EC 5.3.1.9). Catalysed by glucose-6-phosphate isomerase: pgi.

## Citrate cycle (TCA cycle, Krebs cycle) (module M00009, complete in this genome)
Step 1: Acetyl-CoA + Oxaloacetate <=> Citrate. Citrate + CoA <=> Acetyl-CoA + H2O + Oxaloacetate (R00351, EC 2.3.3.1, 2.3.3.5). Catalysed by citrate synthase: K0I62_11585; 2-methylcitrate synthase: prpC (K0I62_10505).
Step 2: Citrate => Isocitrate. Citrate <=> cis-Aconitate + H2O (R01325, EC 4.2.1.3). Catalysed by aconitate hydratase 2 / 2-methylisocitrate dehydratase: acnB (K0I62_17215). Then: Isocitrate <=> cis-Aconitate + H2O (R01900, EC 4.2.1.3). Catalysed by aconitate hydratase 2 / 2-methylisocitrate dehydratase: acnB. Alternatively: Citrate <=> Isocitrate (R01324, EC 4.2.1.3). Catalysed by aconitate hydratase 2 / 2-methylisocitrate dehydratase: acnB.
Step 3: Isocitrate => 2-Oxoglutarate. Isocitrate + NADP+ <=> Oxalosuccinate + NADPH + H+ (R01899, EC 1.1.1.42). Catalysed by isocitrate dehydrogenase: K0I62_07335. Then: Oxalosuccinate <=> 2-Oxoglutarate + CO2 (R00268, EC 1.1.1.42). Catalysed by isocitrate dehydrogenase: K0I62_07335. Alternatively: Isocitrate + NADP+ <=> 2-Oxoglutarate + CO2 + NADPH + H+ (R00267, EC 1.1.1.42). Catalysed by isocitrate dehydrogenase: K0I62_07335.
Step 4: 2-Oxoglutarate + Enzyme N6-(lipoyl)lysine => [Dihydrolipoyllysine-residue succinyltransferase] S-succinyldihydrolipoyllysine. 2-Oxoglutarate + Thiamin diphosphate <=> 3-Carboxy-1-hydroxypropyl-ThPP + CO2 (R00621, EC 1.2.4.2). Catalysed by 2-oxoglutarate dehydrogenase E1 component: sucA (K0I62_11560). Then: 3-Carboxy-1-hydroxypropyl-ThPP + Enzyme N6-(lipoyl)lysine <=> [Dihydrolipoyllysine-residue succinyltransferase] S-succinyldihydrolipoyllysine + Thiamin diphosphate (R03316, EC 1.2.4.2). Catalysed by 2-oxoglutarate dehydrogenase E1 component: sucA. Alternatively: 2-Oxoglutarate + Enzyme N6-(lipoyl)lysine <=> [Dihydrolipoyllysine-residue succinyltransferase] S-succinyldihydrolipoyllysine + CO2 (R01700, EC 1.2.4.2). Catalysed by 2-oxoglutarate dehydrogenase E1 component: sucA.
Step 5: [Dihydrolipoyllysine-residue succinyltransferase] S-succinyldihydrolipoyllysine => Succinyl-CoA + Enzyme N6-(dihydrolipoyl)lysine. Succinyl-CoA + Enzyme N6-(dihydrolipoyl)lysine <=> CoA + [Dihydrolipoyllysine-residue succinyltransferase] S-succinyldihydrolipoyllysine (R02570, EC 2.3.1.61). Catalysed by 2-oxoglutarate dehydrogenase E2 component (dihydrolipoamide succinyltransferase): odhB (K0I62_11555).
Step 6: Enzyme N6-(dihydrolipoyl)lysine => Enzyme N6-(lipoyl)lysine. Enzyme N6-(dihydrolipoyl)lysine + NAD+ <=> Enzyme N6-(lipoyl)lysine + NADH + H+ (R07618, EC 1.8.1.4). Catalysed by dihydrolipoyl dehydrogenase: lpdA (K0I62_17240).
Step 7: Succinyl-CoA <=> Succinate. ATP + Succinate + CoA <=> ADP + Orthophosphate + Succinyl-CoA (R00405, EC 6.2.1.5). Catalysed by succinyl-CoA synthetase alpha subunit: sucD (K0I62_11545); succinyl-CoA synthetase beta subunit: sucC (K0I62_11550).
Step 8: Succinate <=> Fumarate. Quinone + Succinate <=> Hydroquinone + Fumarate (R02164, EC 1.3.5.1). Catalysed by succinate dehydrogenase flavoprotein subunit: sdhA (K0I62_11570); succinate dehydrogenase iron-sulfur subunit: K0I62_11565; succinate dehydrogenase cytochrome b subunit: sdhC (K0I62_11580); succinate dehydrogenase membrane anchor subunit: sdhD (K0I62_11575).
Step 9: Fumarate <=> (S)-Malate. (S)-Malate <=> Fumarate + H2O (R01082, EC 4.2.1.2). Catalysed by fumarate hydratase, class I: K0I62_10180; fumarate hydratase, class II: K0I62_00320.
Step 10: (S)-Malate <=> Oxaloacetate. (S)-Malate + NAD+ <=> Oxaloacetate + NADH + H+ (R00342, EC 1.1.1.37). Catalysed by malate dehydrogenase: mdh (K0I62_04015).

## Methylcitrate cycle (module M00982, complete in this genome)
Step 1: Oxaloacetate + Propanoyl-CoA <=> 2-Methylcitrate. 2-Methylcitrate + CoA <=> Propanoyl-CoA + Oxaloacetate + H2O (R00931, EC 2.3.3.5). Catalysed by 2-methylcitrate synthase: prpC.
Step 2: 2-Methylcitrate => 2-Methyl-trans-aconitate. 2-Methylcitrate <=> 2-Methyl-trans-aconitate + H2O (R11263, EC 4.2.1.117). Catalysed by 2-methylcitrate dehydratase (2-methyl-trans-aconitate forming): acnD (K0I62_10500).
Step 3: 2-Methyl-trans-aconitate <=> (Z)-But-2-ene-1,2,3-tricarboxylate (R11264, EC 5.3.3.-). Catalysed by 2-methylaconitate isomerase: prpF (K0I62_10495).
Step 4: (Z)-But-2-ene-1,2,3-tricarboxylate <=> (2S,3R)-3-Hydroxybutane-1,2,3-tricarboxylate. (2S,3R)-3-Hydroxybutane-1,2,3-tricarboxylate <=> (Z)-But-2-ene-1,2,3-tricarboxylate + H2O (R04425, EC 4.2.1.99). Catalysed by aconitate hydratase 2 / 2-methylisocitrate dehydratase: acnB.
Step 5: (2S,3R)-3-Hydroxybutane-1,2,3-tricarboxylate <=> Succinate. (2S,3R)-3-Hydroxybutane-1,2,3-tricarboxylate <=> Pyruvate + Succinate (R00409, EC 4.1.3.30). Catalysed by isocitrate/methylisocitrate lyase: aceA (K0I62_05815); methylisocitrate lyase: prpB (K0I62_10510).
Step 6: Succinate <=> Fumarate. Reaction R02164 (sdhA, K0I62_11565, sdhC, sdhD), as in step 8 of module M00009.
Step 7: Fumarate <=> (S)-Malate. Reaction R01082 (K0I62_10180, K0I62_00320), as in step 9 of module M00009.
Step 8: (S)-Malate <=> Oxaloacetate. Reaction R00342 (mdh), as in step 10 of module M00009.

## Glyoxylate cycle (module M00012, complete in this genome)
Step 1: Acetyl-CoA + Oxaloacetate <=> Citrate. Reaction R00351 (K0I62_11585, prpC), as in step 1 of module M00009.
Step 2: Citrate => cis-Aconitate. Reaction R01325 (acnB), as in step 2 of module M00009.
Step 3: cis-Aconitate => Isocitrate. Reaction R01900 (acnB), as in step 2 of module M00009.
Step 4: Isocitrate => Glyoxylate. Isocitrate <=> Succinate + Glyoxylate (R00479, EC 4.1.3.1). Catalysed by isocitrate/methylisocitrate lyase: aceA.
Step 5: Acetyl-CoA + Glyoxylate <=> (S)-Malate. (S)-Malate + CoA <=> Acetyl-CoA + H2O + Glyoxylate (R00472, EC 2.3.3.9). Catalysed by malate synthase: aceB (K0I62_05810), K0I62_06430.
Step 6: (S)-Malate <=> Oxaloacetate. Reaction R00342 (mdh), as in step 10 of module M00009.

## Glycolysis, core module involving three-carbon compounds (module M00002, complete in this genome)
Step 1: Glycerone phosphate <=> D-Glyceraldehyde 3-phosphate. D-Glyceraldehyde 3-phosphate <=> Glycerone phosphate (R01015, EC 5.3.1.1). Catalysed by triosephosphate isomerase (TIM): tpiA (K0I62_13980).
Step 2: D-Glyceraldehyde 3-phosphate <=> 3-Phospho-D-glyceroyl phosphate. Reaction R01061 or R01063.
Step 3: 3-Phospho-D-glyceroyl phosphate <=> 3-Phospho-D-glycerate. Reaction R01512.
Step 4: 3-Phospho-D-glycerate <=> 2-Phospho-D-glycerate. 2-Phospho-D-glycerate <=> 3-Phospho-D-glycerate (R01518, EC 5.4.2.12). Catalysed by 2,3-bisphosphoglycerate-independent phosphoglycerate mutase: gpmM (K0I62_18875).
Step 5: 2-Phospho-D-glycerate <=> Phosphoenolpyruvate. 2-Phospho-D-glycerate <=> Phosphoenolpyruvate + H2O (R00658, EC 4.2.1.11). Catalysed by enolase 1/2/3: eno (K0I62_05250).
Step 6: Phosphoenolpyruvate => Pyruvate. ATP + Pyruvate <=> ADP + Phosphoenolpyruvate (R00200, EC 2.7.1.40). Catalysed by pyruvate kinase: pyk (K0I62_10560).

## Entner-Doudoroff pathway, glucose-6P => glyceraldehyde-3P + pyruvate (module M00008, complete in this genome)
Step 1: beta-D-Glucose 6-phosphate => D-Glucono-1,5-lactone 6-phosphate. Reaction R02736 (zwf), as in step 1 of module M00004.
Step 2: D-Glucono-1,5-lactone 6-phosphate => 6-Phospho-D-gluconate. Reaction R02035 (pgl), as in step 2 of module M00004.
Step 3: 6-Phospho-D-gluconate => 2-Dehydro-3-deoxy-6-phospho-D-gluconate. 6-Phospho-D-gluconate <=> 2-Dehydro-3-deoxy-6-phospho-D-gluconate + H2O (R02036, EC 4.2.1.12). Catalysed by phosphogluconate dehydratase: edd (K0I62_10540).
Step 4: 2-Dehydro-3-deoxy-6-phospho-D-gluconate <=> D-Glyceraldehyde 3-phosphate + Pyruvate (R05605, EC 4.1.2.14). Catalysed by 2-dehydro-3-deoxyphosphogluconate aldolase / (4S)-4-hydroxy-2-oxoglutarate aldolase: K0I62_10535.

## Glycine cleavage system (module M00621, complete in this genome)
Step 1: Glycine + Lipoylprotein <=> [Protein]-S8-aminomethyldihydrolipoyllysine + CO2 (R03425, EC 1.4.4.2). Catalysed by glycine cleavage system P protein (glycine dehydrogenase): gcvP (K0I62_15345).
Step 2: [Protein]-S8-aminomethyldihydrolipoyllysine + Tetrahydrofolate <=> Dihydrolipoylprotein + 5,10-Methylenetetrahydrofolate + Ammonia (R04125, EC 2.1.2.10). Catalysed by glycine cleavage system T protein (aminomethyltransferase): gcvT (K0I62_15355).
Step 3: Dihydrolipoylprotein => Lipoylprotein. Dihydrolipoylprotein + NAD+ <=> Lipoylprotein + NADH + H+ (R03815, EC 1.8.1.4). Catalysed by dihydrolipoyl dehydrogenase: lpdA.
Step 4: From the substrate of step 2: Glycine + Tetrahydrofolate => Ammonia + 5,10-Methylenetetrahydrofolate. Glycine + Tetrahydrofolate + NAD+ <=> 5,10-Methylenetetrahydrofolate + Ammonia + CO2 + NADH + H+ (R01221, EC 1.4.1.27). Catalysed by glycine cleavage system P protein (glycine dehydrogenase): gcvP; dihydrolipoyl dehydrogenase: lpdA; glycine cleavage system T protein (aminomethyltransferase): gcvT; glycine cleavage system H protein: gcvH (K0I62_15350).

## Serine biosynthesis, glycerate-3P => serine (module M00020, complete in this genome)
Step 1: 3-Phospho-D-glycerate => 3-Phosphonooxypyruvate. 3-Phospho-D-glycerate + NAD+ <=> 3-Phosphonooxypyruvate + NADH + H+ (R01513, EC 1.1.1.95). Catalysed by D-3-phosphoglycerate dehydrogenase / 2-oxoglutarate reductase: serA (K0I62_16230).
Step 2: 3-Phosphonooxypyruvate => O-Phospho-L-serine. O-Phospho-L-serine + 2-Oxoglutarate <=> 3-Phosphonooxypyruvate + L-Glutamate (R04173, EC 2.6.1.52). Catalysed by phosphoserine aminotransferase: serC (K0I62_09915).
Step 3: O-Phospho-L-serine => L-Serine. O-Phospho-L-serine + H2O <=> L-Serine + Orthophosphate (R00582, EC 3.1.3.3). Catalysed by phosphoserine phosphatase: serB (K0I62_13870).

## Cysteine biosynthesis, serine => cysteine (module M00021, complete in this genome)
Step 1: L-Serine => O-Acetyl-L-serine. L-Serine + Acetyl-CoA <=> O-Acetyl-L-serine + CoA (R00586, EC 2.3.1.30). Catalysed by serine O-acetyltransferase: cysE (K0I62_07920).
Step 2: O-Acetyl-L-serine + Hydrogen sulfide => L-Cysteine. O-Acetyl-L-serine + Hydrogen sulfide <=> L-Cysteine + Acetate (R00897, EC 2.5.1.47). Catalysed by cysteine synthase: cysK (K0I62_07220), K0I62_10630.

## Phosphate acetyltransferase-acetate kinase pathway, acetyl-CoA => acetate (module M00579, complete in this genome)
Step 1: Acetyl-CoA <=> Acetyl phosphate. Acetyl-CoA + Orthophosphate <=> CoA + Acetyl phosphate (R00230, EC 2.3.1.8). Catalysed by phosphate acetyltransferase: pta (K0I62_07390).
Step 2: Acetyl phosphate <=> Acetate. ATP + Acetate <=> ADP + Acetyl phosphate (R00315, EC 2.7.2.1). Catalysed by acetate kinase: ackA (K0I62_07395).

## Reductive pentose phosphate cycle (Calvin cycle) (module M00165, partly present)
Step 1: CO2 + D-Ribulose 1,5-bisphosphate => 3-Phospho-D-glycerate. Reaction R00024.
Step 2: 3-Phospho-D-glycerate <=> 3-Phospho-D-glyceroyl phosphate. Reaction R01512.
Step 3: 3-Phospho-D-glyceroyl phosphate <=> D-Glyceraldehyde 3-phosphate. Reaction R01061 or R01063.
Step 4: D-Glyceraldehyde 3-phosphate <=> Glycerone phosphate. Reaction R01015 (tpiA), as in step 1 of module M00002.
Step 5: D-Glyceraldehyde 3-phosphate + Glycerone phosphate <=> D-Fructose 1,6-bisphosphate. D-Fructose 1,6-bisphosphate <=> Glycerone phosphate + D-Glyceraldehyde 3-phosphate (R01068, EC 4.1.2.13). Catalysed by fructose-bisphosphate aldolase, class II: fba (K0I62_15660).
Step 6: D-Fructose 1,6-bisphosphate => D-Fructose 6-phosphate. Reaction R00762.
Step 7: D-Fructose 6-phosphate + D-Glyceraldehyde 3-phosphate <=> D-Erythrose 4-phosphate + D-Xylulose 5-phosphate. Reaction R01067 (tkt), as in step 8 of module M00004.
Step 8: D-Erythrose 4-phosphate + Glycerone phosphate => Sedoheptulose 1,7-bisphosphate. Sedoheptulose 1,7-bisphosphate <=> Glycerone phosphate + D-Erythrose 4-phosphate (R01829, EC 4.1.2.13). Catalysed by fructose-bisphosphate aldolase, class II: fba.
Step 9: From the product of step 7: D-Erythrose 4-phosphate + D-Fructose 6-phosphate <=> Sedoheptulose 7-phosphate + D-Glyceraldehyde 3-phosphate. Reaction R08575 (tal), as in step 7 of module M00004.
Step 10: From the product of step 8: Sedoheptulose 1,7-bisphosphate => Sedoheptulose 7-phosphate. Reaction R01845.
Step 11: Sedoheptulose 7-phosphate + D-Glyceraldehyde 3-phosphate <=> D-Ribose 5-phosphate + D-Xylulose 5-phosphate. Reaction R01641 (tkt), as in step 6 of module M00004.
Step 12: D-Ribose 5-phosphate <=> D-Ribulose 5-phosphate. Reaction R01056 (rpiA), as in step 5 of module M00004.
Step 13: From the product of step 11: D-Xylulose 5-phosphate <=> D-Ribulose 5-phosphate. Reaction R01529 (rpe), as in step 4 of module M00004.
Step 14: D-Ribulose 5-phosphate => D-Ribulose 1,5-bisphosphate. Reaction R01523.

## Photorespiration (module M00532, partly present)
Step 1: D-Ribulose 1,5-bisphosphate => 2-Phosphoglycolate + 3-Phospho-D-glycerate. Reaction R03140.
Step 2: 2-Phosphoglycolate => Glycolate. Reaction R01334.
Step 3: Glycolate + Oxygen => Glyoxylate + Hydrogen peroxide. Reaction R00475.
Step 4: Hydrogen peroxide => Oxygen. 2 Hydrogen peroxide <=> Oxygen + 2 H2O (R00009, EC 1.11.1.6). Catalysed by catalase: K0I62_03810, katB (K0I62_16155).
Step 5: From the product of step 3: Glyoxylate + L-Glutamate => 2-Oxoglutarate + Glycine. Glycine + 2-Oxoglutarate <=> Glyoxylate + L-Glutamate (R00372, EC 2.6.1.44). Catalysed by alanine-glyoxylate transaminase / serine-glyoxylate transaminase / serine-pyruvate transaminase: K0I62_17710.
* Alternative to step 5: Glyoxylate => Glycine. L-Alanine + Glyoxylate <=> Pyruvate + Glycine (R00369, EC 2.6.1.44). Catalysed by alanine-glyoxylate transaminase / serine-glyoxylate transaminase / serine-pyruvate transaminase: K0I62_17710.
Step 6: Glycine => L-Serine. 5,10-Methylenetetrahydrofolate + Glycine + H2O <=> Tetrahydrofolate + L-Serine (R00945, EC 2.1.2.1). Catalysed by glycine hydroxymethyltransferase: K0I62_05145.
Step 7: L-Serine + Glyoxylate <=> Hydroxypyruvate + Glycine (R00588, EC 2.6.1.45). Catalysed by alanine-glyoxylate transaminase / serine-glyoxylate transaminase / serine-pyruvate transaminase: K0I62_17710.
Step 8: Hydroxypyruvate => D-Glycerate. D-Glycerate + NAD+ <=> Hydroxypyruvate + NADH + H+ (R01388, EC 1.1.1.29). Catalysed by glycerate dehydrogenase: K0I62_04115.
Step 9: D-Glycerate => 3-Phospho-D-glycerate. Reaction R01514.
Step 10: From the product of step 7: Glycine => Ammonia. Reaction R01221 (gcvP, lpdA, gcvT, gcvH), as in step 4 of module M00621.

## C4-dicarboxylic acid cycle, NADP - malic enzyme type (module M00172, partly present)
Step 1: Phosphoenolpyruvate => Oxaloacetate. Orthophosphate + Oxaloacetate <=> H2O + Phosphoenolpyruvate + CO2 (R00345, EC 4.1.1.31). Catalysed by phosphoenolpyruvate carboxylase: ppc (K0I62_00980).
Step 2: Oxaloacetate <=> (S)-Malate. Reaction R00343.
Step 3: (S)-Malate <=> Pyruvate + CO2. (S)-Malate + NADP+ <=> Pyruvate + CO2 + NADPH + H+ (R00216, EC 1.1.1.40). Catalysed by malate dehydrogenase (oxaloacetate-decarboxylating)(NADP+): K0I62_17355.
Step 4: Pyruvate => Phosphoenolpyruvate. Reaction R00206.

## Further reactions
* Acetyl-CoA => Malonyl-CoA. ATP + Acetyl-CoA + HCO3- <=> ADP + Orthophosphate + Malonyl-CoA (R00742, EC 6.4.1.2). Catalysed by acetyl-CoA carboxylase, biotin carboxylase subunit: accC (K0I62_16995); acetyl-CoA carboxylase biotin carboxyl carrier protein: accB (K0I62_16990).
* 3-Hydroxypropionyl-CoA => Propenoyl-CoA. 3-Hydroxypropionyl-CoA <=> Propenoyl-CoA + H2O (R03045, EC 4.2.1.17). Catalysed by 3-hydroxyacyl-CoA dehydrogenase / enoyl-CoA hydratase / 3-hydroxybutyryl-CoA epimerase: fadJ (K0I62_07080); 3-hydroxyacyl-CoA dehydrogenase / enoyl-CoA hydratase / 3-hydroxybutyryl-CoA epimerase / enoyl-CoA isomerase: fadB (K0I62_00090).
* Crotonoyl-CoA <=> (S)-3-Hydroxybutanoyl-CoA. (S)-3-Hydroxybutanoyl-CoA <=> Crotonoyl-CoA + H2O (R03026, EC 4.2.1.150, 4.2.1.17). Catalysed by short-chain-enoyl-CoA hydratase: K0I62_01360; 3-hydroxyacyl-CoA dehydrogenase / enoyl-CoA hydratase / 3-hydroxybutyryl-CoA epimerase: fadJ; 3-hydroxyacyl-CoA dehydrogenase / enoyl-CoA hydratase / 3-hydroxybutyryl-CoA epimerase / enoyl-CoA isomerase: fadB.
* (S)-3-Hydroxybutanoyl-CoA <=> Acetoacetyl-CoA. (S)-3-Hydroxybutanoyl-CoA + NAD+ <=> Acetoacetyl-CoA + NADH + H+ (R01975, EC 1.1.1.35). Catalysed by 3-hydroxyacyl-CoA dehydrogenase / enoyl-CoA hydratase / 3-hydroxybutyryl-CoA epimerase: fadJ; 3-hydroxyacyl-CoA dehydrogenase / enoyl-CoA hydratase / 3-hydroxybutyryl-CoA epimerase / enoyl-CoA isomerase: fadB.
* Acetoacetyl-CoA <=> Acetyl-CoA. 2 Acetyl-CoA <=> CoA + Acetoacetyl-CoA (R00238, EC 2.3.1.9). Catalysed by acetyl-CoA C-acetyltransferase: K0I62_08265.
* Pyruvate => Phosphoenolpyruvate. ATP + Pyruvate + H2O <=> AMP + Phosphoenolpyruvate + Orthophosphate (R00199, EC 2.7.9.2). Catalysed by pyruvate, water dikinase: ppsA (K0I62_11970).
* (S)-Malate <=> Pyruvate. (S)-Malate + NAD+ <=> Pyruvate + CO2 + NADH + H+ (R00214, EC 1.1.1.38). Catalysed by malate dehydrogenase (oxaloacetate-decarboxylating): K0I62_04720.
* Acetate => Acetyl-CoA. ATP + Acetate + CoA <=> AMP + Diphosphate + Acetyl-CoA (R00235, EC 6.2.1.1). Catalysed by acetyl-CoA synthetase: acs (K0I62_12035).
* 10-Formyltetrahydrofolate => 5,10-Methenyltetrahydrofolate. 5,10-Methenyltetrahydrofolate + H2O <=> 10-Formyltetrahydrofolate + H+ (R01655, EC 3.5.4.9). Catalysed by methylenetetrahydrofolate dehydrogenase (NADP+) / methenyltetrahydrofolate cyclohydrolase: folD (K0I62_06625).
* 5,10-Methenyltetrahydrofolate => 5,10-Methylenetetrahydrofolate. 5,10-Methylenetetrahydrofolate + NADP+ <=> 5,10-Methenyltetrahydrofolate + NADPH (R01220, EC 1.5.1.5). Catalysed by methylenetetrahydrofolate dehydrogenase (NADP+) / methenyltetrahydrofolate cyclohydrolase: folD.
* 5,10-Methylenetetrahydrofolate => 5-Methyltetrahydrofolate. 5-Methyltetrahydrofolate + NAD+ <=> 5,10-Methylenetetrahydrofolate + NADH + H+ (R07168, EC 1.5.1.54). Catalysed by methylenetetrahydrofolate reductase (NADH): metF (K0I62_02665).
* Pyruvate => Acetyl-CoA. Pyruvate + CoA + NAD+ <=> Acetyl-CoA + CO2 + NADH + H+ (R00209, EC 1.2.1.104). Catalysed by pyruvate dehydrogenase E1 component: aceE (K0I62_17250); dihydrolipoyl dehydrogenase: lpdA; pyruvate dehydrogenase E2 component (dihydrolipoyllysine-residue acetyltransferase): aceF (K0I62_17245).
* Crotonoyl-CoA => Butanoyl-CoA. Butanoyl-CoA + NAD+ <=> Crotonoyl-CoA + NADH + H+ (R01171, EC 1.3.1.44). Catalysed by enoyl-[acyl-carrier protein] reductase / trans-2-enoyl-CoA reductase (NAD+): K0I62_06675.
* 2-Oxoglutarate => Succinyl-CoA. 2-Oxoglutarate + CoA + NAD+ <=> Succinyl-CoA + CO2 + NADH + H+ (R08549, EC 1.2.1.105). Catalysed by 2-oxoglutarate dehydrogenase E1 component: sucA; dihydrolipoyl dehydrogenase: lpdA; 2-oxoglutarate dehydrogenase E2 component (dihydrolipoamide succinyltransferase): odhB.
* alpha-D-Glucose 6-phosphate <=> beta-D-Fructose 6-phosphate (R02740, EC 5.3.1.9). Catalysed by glucose-6-phosphate isomerase: pgi.
* L-Serine => Ammonia + Pyruvate. L-Serine <=> Pyruvate + Ammonia (R00220, EC 4.3.1.17, 4.3.1.19). Catalysed by L-serine dehydratase: K0I62_11715, K0I62_15750; threonine dehydratase: ilvA (K0I62_17715).
* Formate => CO2. Formate + NAD+ <=> H+ + CO2 + NADH (R00519, EC 1.17.1.9). Catalysed by formate dehydrogenase major subunit: K0I62_00280, K0I62_00300, fdhF (K0I62_03755); formate dehydrogenase iron-sulfur subunit: fdh3B (K0I62_00285), fdh3B (K0I62_00305); formate dehydrogenase subunit gamma: K0I62_00290, K0I62_00310.
* Formaldehyde => Formate. S-Formylglutathione + H2O <=> Formate + Glutathione (R00527, EC 3.1.2.12). Catalysed by S-formylglutathione hydrolase: fghA (K0I62_11995).
* Formaldehyde => Formate. S-(Hydroxymethyl)glutathione + NAD+ <=> S-Formylglutathione + NADH + H+ (R06983, EC 1.1.1.284). Catalysed by S-(hydroxymethyl)glutathione dehydrogenase / alcohol dehydrogenase: K0I62_12000.

## Modules complete in this genome
* Serine biosynthesis, glycerate-3P => serine (M00020)
* Cysteine biosynthesis, serine => cysteine (M00021)
* Citrate cycle, first carbon oxidation, oxaloacetate => 2-oxoglutarate (M00010)
* Citrate cycle, second carbon oxidation, 2-oxoglutarate => oxaloacetate (M00011)
* Glyoxylate cycle (M00012)
* Glycolysis, core module involving three-carbon compounds (M00002)
* Pentose phosphate pathway (Pentose phosphate cycle) (M00004)
* Pentose phosphate pathway, oxidative phase, glucose-6P => ribulose-5P (M00006)
* Pentose phosphate pathway, non-oxidative phase, fructose-6P => ribose-5P (M00007)
* Entner-Doudoroff pathway, glucose-6P => glyceraldehyde-3P + pyruvate (M00008)
* Citrate cycle (TCA cycle, Krebs cycle) (M00009)
* Glycine cleavage system (M00621)
* Phosphate acetyltransferase-acetate kinase pathway, acetyl-CoA => acetate (M00579)
* CAM (Crassulacean acid metabolism), dark (M00168)
* Pyruvate oxidation, pyruvate => acetyl-CoA (M00307)
* Methylcitrate cycle (M00982)
